Pantothenate and CoA biosynthesis in Companilactobacillus tucceti
Subsystem of Lactobacillus tucceti DSM 20183 (Tjmoutinho/Lactobacillus), a genome-scale metabolic model of Companilactobacillus tucceti. It holds 11 reactions and 7 genes.
The model file names no subsystems; reactions are grouped by the subsystem or pathway that their identifiers have in BiGG, VMH, KEGG or MetaCyc, so a group may be only a fragment of its pathway.

1. CoA:apo-[acyl-carrier-protein] pantetheinephosphotransferase, EC 2.7.8.-, 2.7.8.7
   CoA + apo-ACP <=> Adenosine 3-5-bisphosphate + ACP  (cytosol)
   Genes: 1423811_._3_._peg_._1884

2. ATP:pantothenate 4'-phosphotransferase, EC 2.7.1.33
   ATP + PAN <=> ADP + H+ + 4-phosphopantothenate  (cytosol)
   Genes: 1423811_._3_._peg_._1033 or 1423811_._3_._peg_._1033

3. (R)-4'-Phosphopantothenate:L-cysteine ligase, EC 6.3.2.5
   CTP + L-Cysteine + 4-phosphopantothenate => PPi + CMP + 2 H+ + (R)-4'-Phosphopantothenoyl-L-cysteine  (cytosol)
   Genes: 1423811_._3_._peg_._1117

4. ATP:pantothenate 4'-phosphotransferase, EC 2.7.1.33
   ATP + N-Pantothenoylcysteine <=> ADP + H+ + (R)-4'-Phosphopantothenoyl-L-cysteine  (cytosol)
   Genes: 1423811_._3_._peg_._1033

5. N-[(R)-4'-Phosphopantothenoyl]-L-cysteine carboxy-lyase, EC 4.1.1.36
   H+ + (R)-4'-Phosphopantothenoyl-L-cysteine => CO2 + Phosphopantetheine  (cytosol)
   Genes: 1423811_._3_._peg_._1117 and 1423811_._3_._peg_._1117

6. ATP:pantetheine-4'-phosphate adenylyltransferase, EC 2.7.7.3
   ATP + Phosphopantetheine <=> PPi + Dephospho-CoA  (cytosol)
   Genes: 1423811_._3_._peg_._894

7. ATP:dephospho-CoA 3'-phosphotransferase, EC 2.7.1.24
   ATP + Dephospho-CoA => ADP + CoA + H+  (cytosol)
   Genes: 1423811_._3_._peg_._25

8. ATP:pantothenate 4'-phosphotransferase, EC 2.7.1.33, 2.7.1.34
   ATP + Pantetheine <=> ADP + H+ + Phosphopantetheine  (cytosol)
   Genes: 1423811_._3_._peg_._1033

9. (R)-4'-Phosphopantothenate:L-cysteine ligase, EC 6.3.2.5, 6.3.2.51
   ATP + L-Cysteine + 4-phosphopantothenate => PPi + AMP + 2 H+ + (R)-4'-Phosphopantothenoyl-L-cysteine  (cytosol)
   Genes: 1423811_._3_._peg_._1117

10. (R)-Pantoate:NADP+ 2-oxidoreductase, EC 1.1.1.169
   NADP + Pantoate <=> NADPH + H+ + 2-Dehydropantoate  (cytosol)
   Genes: 1423811_._3_._peg_._733 or 1423811_._3_._peg_._733

11. 5,10-Methylenetetrahydrofolate:3-methyl-2-oxobutanoate hydroxymethyltransferase, EC 2.1.2.11
   H2O + 3-Methyl-2-oxobutanoate + 5-10-Methylenetetrahydrofolate <=> Tetrahydrofolate + 2-Dehydropantoate  (cytosol)
   Genes: 1423811_._3_._peg_._120

Genes: 1423811_._3_._peg_._1117, 1423811_._3_._peg_._25, 1423811_._3_._peg_._894, 1423811_._3_._peg_._1884, 1423811_._3_._peg_._1033, 1423811_._3_._peg_._733, 1423811_._3_._peg_._120